A KEGG organism pathway
Organism: Alkalihalophilus pseudofirmus (Prokaryotes > Bacteria > Bacilli > Alkalihalophilus) (part 1 of 3)
The steps and any description are KEGG's general ones. This genome's genes are matched to them by orthology.

Reaction sequence 1:
1. Pyruvate <=> (S)-2-Acetolactate. (S)-2-Acetolactate + CO2 <=> 2 Pyruvate (R00226, EC 2.2.1.6). Catalysed by acetolactate synthase I/II/III large subunit: ilvB (BpOF4_03025), BpOF4_12525; acetolactate synthase I/III small subunit: ilvH (BpOF4_03020).
2. (S)-2-Acetolactate <=> 3-Hydroxy-3-methyl-2-oxobutanoic acid (R05071, EC 1.1.1.86). Catalysed by ketol-acid reductoisomerase: ilvC (BpOF4_03015).
3. 3-Hydroxy-3-methyl-2-oxobutanoic acid <=> (R)-2,3-Dihydroxy-3-methylbutanoate. (R)-2,3-Dihydroxy-3-methylbutanoate + NADP+ <=> 3-Hydroxy-3-methyl-2-oxobutanoic acid + NADPH + H+ (R04440, EC 1.1.1.86). Catalysed by ketol-acid reductoisomerase: ilvC.
Alternative to steps 2-3: (S)-2-Acetolactate => (R)-2,3-Dihydroxy-3-methylbutanoate. (R)-2,3-Dihydroxy-3-methylbutanoate + NADP+ <=> (S)-2-Acetolactate + NADPH + H+ (R04439, EC 1.1.1.86). Catalysed by ketol-acid reductoisomerase: ilvC.
4. (R)-2,3-Dihydroxy-3-methylbutanoate <=> 3-Methyl-2-oxobutanoic acid. (R)-2,3-Dihydroxy-3-methylbutanoate <=> 3-Methyl-2-oxobutanoic acid + H2O (R04441, EC 4.2.1.9). Catalysed by dihydroxy-acid dehydratase: ilvD (BpOF4_03035), ilvD (BpOF4_10935).
5. 3-Methyl-2-oxobutanoic acid <=> L-Valine. L-Valine + 2-Oxoglutarate <=> 3-Methyl-2-oxobutanoic acid + L-Glutamate (R01214, EC 2.6.1.42). Catalysed by branched-chain amino acid aminotransferase: ilvE (BpOF4_03040).
6. New starting compound: 2-Oxobutanoate <=> (S)-2-Aceto-2-hydroxybutanoate. Pyruvate + 2-Oxobutanoate <=> (S)-2-Aceto-2-hydroxybutanoate + CO2 (R08648, EC 2.2.1.6). Catalysed by acetolactate synthase I/II/III large subunit: ilvB, BpOF4_12525; acetolactate synthase I/III small subunit: ilvH.
7. (S)-2-Aceto-2-hydroxybutanoate <=> (R)-3-Hydroxy-3-methyl-2-oxopentanoate (R05069, EC 1.1.1.86). Catalysed by ketol-acid reductoisomerase: ilvC.
8. (R)-3-Hydroxy-3-methyl-2-oxopentanoate <=> (R)-2,3-Dihydroxy-3-methylpentanoate. (R)-2,3-Dihydroxy-3-methylpentanoate + NADP+ <=> (R)-3-Hydroxy-3-methyl-2-oxopentanoate + NADPH + H+ (R05068, EC 1.1.1.86). Catalysed by ketol-acid reductoisomerase: ilvC.
9. (R)-2,3-Dihydroxy-3-methylpentanoate <=> (S)-3-Methyl-2-oxopentanoic acid. (R)-2,3-Dihydroxy-3-methylpentanoate <=> (S)-3-Methyl-2-oxopentanoic acid + H2O (R05070, EC 4.2.1.9). Catalysed by dihydroxy-acid dehydratase: ilvD.
10. (S)-3-Methyl-2-oxopentanoic acid <=> L-Isoleucine. L-Isoleucine + 2-Oxoglutarate <=> (S)-3-Methyl-2-oxopentanoic acid + L-Glutamate (R02199, EC 2.6.1.42). Catalysed by branched-chain amino acid aminotransferase: ilvE.

Reaction sequence 2:
1. 5-Phospho-alpha-D-ribose 1-diphosphate <=> 1-(5-Phospho-D-ribosyl)-ATP. 1-(5-Phospho-D-ribosyl)-ATP + Diphosphate <=> ATP + 5-Phospho-alpha-D-ribose 1-diphosphate (R01071, EC 2.4.2.17). Catalysed by ATP phosphoribosyltransferase: hisG (BpOF4_05385); ATP phosphoribosyltransferase regulatory subunit: hisZ (BpOF4_05390).
2. 1-(5-Phospho-D-ribosyl)-ATP <=> Phosphoribosyl-AMP. 1-(5-Phospho-D-ribosyl)-ATP + H2O <=> Phosphoribosyl-AMP + Diphosphate (R04035, EC 3.6.1.31). Catalysed by phosphoribosyl-AMP cyclohydrolase / phosphoribosyl-ATP pyrophosphohydrolase: hisI (BpOF4_05355).
3. Phosphoribosyl-AMP <=> 5-(5-Phospho-D-ribosylaminoformimino)-1-(5-phosphoribosyl)-imidazole-4-carboxamide. Phosphoribosyl-AMP + H2O <=> 5-(5-Phospho-D-ribosylaminoformimino)-1-(5-phosphoribosyl)-imidazole-4-carboxamide (R04037, EC 3.5.4.19). Catalysed by phosphoribosyl-AMP cyclohydrolase / phosphoribosyl-ATP pyrophosphohydrolase: hisI.
4. 5-(5-Phospho-D-ribosylaminoformimino)-1-(5-phosphoribosyl)-imidazole-4-carboxamide <=> N-(5'-Phospho-D-1'-ribulosylformimino)-5-amino-1-(5''-phospho-D-ribosyl)-4-imidazolecarboxamide (R04640, EC 5.3.1.16). Catalysed by phosphoribosylformimino-5-aminoimidazole carboxamide ribotide isomerase: hisA (BpOF4_05365).
5. N-(5'-Phospho-D-1'-ribulosylformimino)-5-amino-1-(5''-phospho-D-ribosyl)-4-imidazolecarboxamide <=> D-erythro-1-(Imidazol-4-yl)glycerol 3-phosphate. N-(5'-Phospho-D-1'-ribulosylformimino)-5-amino-1-(5''-phospho-D-ribosyl)-4-imidazolecarboxamide + L-Glutamine <=> D-erythro-1-(Imidazol-4-yl)glycerol 3-phosphate + 1-(5'-Phosphoribosyl)-5-amino-4-imidazolecarboxamide + L-Glutamate (R04558, EC 4.3.2.10). Catalysed by imidazole glycerol-phosphate synthase subunit HisF: hisF (BpOF4_05360); imidazole glycerol-phosphate synthase subunit HisH: hisH (BpOF4_05370).
6. D-erythro-1-(Imidazol-4-yl)glycerol 3-phosphate <=> 3-(Imidazol-4-yl)-2-oxopropyl phosphate. D-erythro-1-(Imidazol-4-yl)glycerol 3-phosphate <=> 3-(Imidazol-4-yl)-2-oxopropyl phosphate + H2O (R03457, EC 4.2.1.19). Catalysed by imidazoleglycerol-phosphate dehydratase: hisB (BpOF4_05375).
7. 3-(Imidazol-4-yl)-2-oxopropyl phosphate <=> L-Histidinol phosphate. L-Histidinol phosphate + 2-Oxoglutarate <=> 3-(Imidazol-4-yl)-2-oxopropyl phosphate + L-Glutamate (R03243, EC 2.6.1.9). Catalysed by histidinol-phosphate aminotransferase: hisH (BpOF4_15485).
8. L-Histidinol phosphate <=> L-Histidinol. L-Histidinol phosphate + H2O <=> L-Histidinol + Orthophosphate (R03013, EC 3.1.3.15). Catalysed by histidinol-phosphatase (PHP family): BpOF4_03575, hisJ (BpOF4_15175).
9. L-Histidinol <=> L-Histidinal. L-Histidinol + NAD+ <=> L-Histidinal + NADH + H+ (R03012, EC 1.1.1.23). Catalysed by histidinol dehydrogenase: hisD (BpOF4_05380).
10. L-Histidinal <=> L-Histidine. L-Histidinal + H2O + NAD+ <=> L-Histidine + NADH + H+ (R01163, EC 1.1.1.23). Catalysed by histidinol dehydrogenase: hisD.

Reaction sequence 3:
1. GTP <=> 2,5-Diamino-6-(5-phospho-D-ribosylamino)pyrimidin-4(3H)-one. GTP + 4 H2O <=> Formate + 2,5-Diamino-6-(5-phospho-D-ribosylamino)pyrimidin-4(3H)-one + 2 Orthophosphate (R00425, EC 3.5.4.25). Catalysed by 3,4-dihydroxy 2-butanone 4-phosphate synthase / GTP cyclohydrolase II: ribBA (BpOF4_14935).
2. 2,5-Diamino-6-(5-phospho-D-ribosylamino)pyrimidin-4(3H)-one <=> 5-Amino-6-(5'-phosphoribosylamino)uracil. 2,5-Diamino-6-(5-phospho-D-ribosylamino)pyrimidin-4(3H)-one + H2O <=> 5-Amino-6-(5'-phosphoribosylamino)uracil + Ammonia (R03459, EC 3.5.4.26). Catalysed by diaminohydroxyphosphoribosylaminopyrimidine deaminase / 5-amino-6-(5-phosphoribosylamino)uracil reductase: ribD (BpOF4_14925).
3. 5-Amino-6-(5'-phosphoribosylamino)uracil <=> 5-Amino-6-(5'-phospho-D-ribitylamino)uracil. 5-Amino-6-(5'-phospho-D-ribitylamino)uracil + NADP+ <=> 5-Amino-6-(5'-phosphoribosylamino)uracil + NADPH + H+ (R03458, EC 1.1.1.193). Catalysed by diaminohydroxyphosphoribosylaminopyrimidine deaminase / 5-amino-6-(5-phosphoribosylamino)uracil reductase: ribD.
4. 5-Amino-6-(5'-phospho-D-ribitylamino)uracil <=> 5-Amino-6-(1-D-ribitylamino)uracil. 5-Amino-6-(5'-phospho-D-ribitylamino)uracil + H2O <=> 5-Amino-6-(1-D-ribitylamino)uracil + Orthophosphate (R07280, EC 3.1.3.104). Catalysed by 5-amino-6-(5-phospho-D-ribitylamino)uracil phosphatase: BpOF4_02210.
5. New starting compound: D-Ribulose 5-phosphate <=> L-3,4-Dihydroxybutan-2-one 4-phosphate. D-Ribulose 5-phosphate <=> L-3,4-Dihydroxybutan-2-one 4-phosphate + Formate (R07281, EC 4.1.99.12). Catalysed by 3,4-dihydroxy 2-butanone 4-phosphate synthase / GTP cyclohydrolase II: ribBA.
6. 5-Amino-6-(1-D-ribitylamino)uracil + L-3,4-Dihydroxybutan-2-one 4-phosphate <=> 6,7-Dimethyl-8-(D-ribityl)lumazine. 5-Amino-6-(1-D-ribitylamino)uracil + L-3,4-Dihydroxybutan-2-one 4-phosphate <=> 6,7-Dimethyl-8-(D-ribityl)lumazine + 2 H2O + Orthophosphate (R04457, EC 2.5.1.78). Catalysed by 6,7-dimethyl-8-ribityllumazine synthase: ribH (BpOF4_14940).
7. 6,7-Dimethyl-8-(D-ribityl)lumazine <=> Riboflavin. 2 6,7-Dimethyl-8-(D-ribityl)lumazine <=> Riboflavin + 5-Amino-6-(1-D-ribitylamino)uracil (R00066, EC 2.5.1.9). Catalysed by riboflavin synthase: ribE (BpOF4_14930).
8. Riboflavin <=> FMN. ATP + Riboflavin <=> ADP + FMN (R00549, EC 2.7.1.26). Catalysed by riboflavin kinase / FMN adenylyltransferase: ribC (BpOF4_19710).
9. FMN <=> FAD. ATP + FMN <=> Diphosphate + FAD (R00161, EC 2.7.7.2). Catalysed by riboflavin kinase / FMN adenylyltransferase: ribC.

Reaction sequence 4:
1. D-Glyceraldehyde 3-phosphate + Pyruvate <=> 1-Deoxy-D-xylulose 5-phosphate. Pyruvate + D-Glyceraldehyde 3-phosphate <=> 1-Deoxy-D-xylulose 5-phosphate + CO2 (R05636, EC 2.2.1.7). Catalysed by 1-deoxy-D-xylulose-5-phosphate synthase: BpOF4_01495.
2. 1-Deoxy-D-xylulose 5-phosphate <=> 2-C-Methyl-D-erythritol 4-phosphate. 2-C-Methyl-D-erythritol 4-phosphate + NADP+ <=> 1-Deoxy-D-xylulose 5-phosphate + NADPH + H+ (R05688, EC 1.1.1.267). Catalysed by 1-deoxy-D-xylulose-5-phosphate reductoisomerase: dxr2 (BpOF4_00015).
3. 2-C-Methyl-D-erythritol 4-phosphate <=> 4-(Cytidine 5'-diphospho)-2-C-methyl-D-erythritol. 2-C-Methyl-D-erythritol 4-phosphate + CTP <=> 4-(Cytidine 5'-diphospho)-2-C-methyl-D-erythritol + Diphosphate (R05633, EC 2.7.7.60). Catalysed by 2-C-methyl-D-erythritol 4-phosphate cytidylyltransferase: ispD (BpOF4_08425).
4. 4-(Cytidine 5'-diphospho)-2-C-methyl-D-erythritol <=> 2-Phospho-4-(cytidine 5'-diphospho)-2-C-methyl-D-erythritol. 4-(Cytidine 5'-diphospho)-2-C-methyl-D-erythritol + ATP <=> 2-Phospho-4-(cytidine 5'-diphospho)-2-C-methyl-D-erythritol + ADP (R05634, EC 2.7.1.148). Catalysed by 4-diphosphocytidyl-2-C-methyl-D-erythritol kinase: ipk (BpOF4_08200).
5. 2-Phospho-4-(cytidine 5'-diphospho)-2-C-methyl-D-erythritol <=> 2-C-Methyl-D-erythritol 2,4-cyclodiphosphate. 2-Phospho-4-(cytidine 5'-diphospho)-2-C-methyl-D-erythritol <=> 2-C-Methyl-D-erythritol 2,4-cyclodiphosphate + CMP (R05637, EC 4.6.1.12). Catalysed by 2-C-methyl-D-erythritol 2,4-cyclodiphosphate synthase: ispF (BpOF4_08430).
6. 2-C-Methyl-D-erythritol 2,4-cyclodiphosphate <=> 1-Hydroxy-2-methyl-2-butenyl 4-diphosphate. 2-C-Methyl-D-erythritol 2,4-cyclodiphosphate + 2 Reduced ferredoxin <=> 1-Hydroxy-2-methyl-2-butenyl 4-diphosphate + H2O + 2 Oxidized ferredoxin (R08689, EC 1.17.7.1). Catalysed by (E)-4-hydroxy-3-methylbut-2-enyl-diphosphate synthase: ispG (BpOF4_13850). Alternatively: 1-Hydroxy-2-methyl-2-butenyl 4-diphosphate + H2O + Oxidized flavodoxin <=> 2-C-Methyl-D-erythritol 2,4-cyclodiphosphate + Reduced flavodoxin (R10859, EC 1.17.7.3). Catalysed by (E)-4-hydroxy-3-methylbut-2-enyl-diphosphate synthase: ispG.
7. 1-Hydroxy-2-methyl-2-butenyl 4-diphosphate <=> Isopentenyl diphosphate. 1-Hydroxy-2-methyl-2-butenyl 4-diphosphate + 2 Reduced ferredoxin + 2 H+ <=> Isopentenyl diphosphate + 2 Oxidized ferredoxin + H2O (R05884, EC 1.17.7.4). Catalysed by 4-hydroxy-3-methylbut-2-en-1-yl diphosphate reductase: ispH (BpOF4_13755).
8. Isopentenyl diphosphate <=> Dimethylallyl diphosphate (R01123, EC 5.3.3.2). Catalysed by isopentenyl-diphosphate Delta-isomerase: ippI (BpOF4_15340).

Reaction sequence 5:
1. L-Aspartate <=> 4-Phospho-L-aspartate. ATP + L-Aspartate <=> ADP + 4-Phospho-L-aspartate (R00480, EC 2.7.2.4). Catalysed by aspartate kinase: lysC (BpOF4_03135), yclM (BpOF4_14440), dapG (BpOF4_19665).
2. 4-Phospho-L-aspartate <=> L-Aspartate 4-semialdehyde. L-Aspartate 4-semialdehyde + Orthophosphate + NADP+ <=> 4-Phospho-L-aspartate + NADPH + H+ (R02291, EC 1.2.1.11). Catalysed by aspartate-semialdehyde dehydrogenase: asd (BpOF4_19670).
3. L-Aspartate 4-semialdehyde <=> (2S,4S)-4-Hydroxy-2,3,4,5-tetrahydrodipicolinate. L-Aspartate 4-semialdehyde + Pyruvate <=> (2S,4S)-4-Hydroxy-2,3,4,5-tetrahydrodipicolinate + H2O (R10147, EC 4.3.3.7). Catalysed by 4-hydroxy-tetrahydrodipicolinate synthase: dapA (BpOF4_15885), dapA (BpOF4_19660).
4. (2S,4S)-4-Hydroxy-2,3,4,5-tetrahydrodipicolinate <=> 2,3,4,5-Tetrahydrodipicolinate. 2,3,4,5-Tetrahydrodipicolinate + NAD+ + H2O <=> (2S,4S)-4-Hydroxy-2,3,4,5-tetrahydrodipicolinate + NADH + H+ (R04198, EC 1.17.1.8). Catalysed by 4-hydroxy-tetrahydrodipicolinate reductase: dapB (BpOF4_15565). Alternatively: 2,3,4,5-Tetrahydrodipicolinate + NADP+ + H2O <=> (2S,4S)-4-Hydroxy-2,3,4,5-tetrahydrodipicolinate + NADPH + H+ (R04199, EC 1.17.1.8). Catalysed by 4-hydroxy-tetrahydrodipicolinate reductase: dapB.
5. 2,3,4,5-Tetrahydrodipicolinate <=> LL-2,6-Diaminoheptanedioate. LL-2,6-Diaminoheptanedioate + 2-Oxoglutarate <=> 2,3,4,5-Tetrahydrodipicolinate + L-Glutamate + H2O (R07613, EC 2.6.1.83). Catalysed by LL-diaminopimelate aminotransferase: aspB (BpOF4_10855).
6. LL-2,6-Diaminoheptanedioate <=> meso-2,6-Diaminoheptanedioate (R02735, EC 5.1.1.7). Catalysed by diaminopimelate epimerase: dapF (BpOF4_04840).
7. meso-2,6-Diaminoheptanedioate <=> L-Lysine. meso-2,6-Diaminoheptanedioate <=> L-Lysine + CO2 (R00451, EC 4.1.1.20). Catalysed by diaminopimelate decarboxylase: BpOF4_14880.

Reaction sequence 6:
1. L-Glutamyl-tRNA(Glu) <=> (S)-4-Amino-5-oxopentanoate. L-Glutamyl-tRNA(Glu) + NADPH + H+ <=> (S)-4-Amino-5-oxopentanoate + tRNA(Glu) + NADP+ (R04109, EC 1.2.1.70). Catalysed by glutamyl-tRNA reductase: hemA (BpOF4_02945).
2. (S)-4-Amino-5-oxopentanoate <=> 5-Aminolevulinate. 5-Aminolevulinate <=> (S)-4-Amino-5-oxopentanoate (R02272, EC 5.4.3.8). Catalysed by glutamate-1-semialdehyde 2,1-aminomutase: hemL (BpOF4_02380), hemL (BpOF4_02920), gsaB (BpOF4_10890).
3. 5-Aminolevulinate <=> Porphobilinogen. 2 5-Aminolevulinate <=> Porphobilinogen + 2 H2O (R00036, EC 4.2.1.24). Catalysed by porphobilinogen synthase: alaD (BpOF4_02925).
4. Porphobilinogen <=> Hydroxymethylbilane. 4 Porphobilinogen + H2O <=> Hydroxymethylbilane + 4 Ammonia (R00084, EC 2.5.1.61). Catalysed by hydroxymethylbilane synthase: hemC (BpOF4_02935).
5. Hydroxymethylbilane <=> Uroporphyrinogen III. Hydroxymethylbilane <=> Uroporphyrinogen III + H2O (R03165, EC 4.2.1.75). Catalysed by uroporphyrinogen-III synthase: hemD (BpOF4_02930), hemD (BpOF4_18720); uroporphyrinogen III methyltransferase / synthase: nasF (BpOF4_05585), nasF (BpOF4_14415).
6. Uroporphyrinogen III <=> Precorrin 2. 2 S-Adenosyl-L-methionine + Uroporphyrinogen III <=> 2 S-Adenosyl-L-homocysteine + Precorrin 2 (R03194, EC 2.1.1.107). Catalysed by uroporphyrinogen III methyltransferase / synthase: nasF.
7. Precorrin 2 <=> Sirohydrochlorin. Precorrin 2 + NAD+ <=> Sirohydrochlorin + NADH + H+ (R03947, EC 1.3.1.76). Catalysed by precorrin-2 dehydrogenase: sirA (BpOF4_14425).
8. Sirohydrochlorin <=> Siroheme. Siroheme + 2 H+ <=> Fe2+ + Sirohydrochlorin (R02864, EC 4.99.1.4). Catalysed by sirohydrochlorin ferrochelatase: BpOF4_14420.

Reaction sequence 7:
1. Phosphoenolpyruvate + D-Erythrose 4-phosphate <=> 2-Dehydro-3-deoxy-D-arabino-heptonate 7-phosphate. Phosphoenolpyruvate + D-Erythrose 4-phosphate + H2O <=> 2-Dehydro-3-deoxy-D-arabino-heptonate 7-phosphate + Orthophosphate (R01826, EC 2.5.1.54). Catalysed by 3-deoxy-7-phosphoheptulonate synthase / chorismate mutase: aroA (BpOF4_03830).
2. 2-Dehydro-3-deoxy-D-arabino-heptonate 7-phosphate <=> 3-Dehydroquinate. 2-Dehydro-3-deoxy-D-arabino-heptonate 7-phosphate <=> 3-Dehydroquinate + Orthophosphate (R03083, EC 4.2.3.4). Catalysed by 3-dehydroquinate synthase: aroB (BpOF4_15445).
3. 3-Dehydroquinate <=> 3-Dehydroshikimate. 3-Dehydroquinate <=> 3-Dehydroshikimate + H2O (R03084, EC 4.2.1.10). Catalysed by 3-dehydroquinate dehydratase II: aroQ (BpOF4_01610).
4. 3-Dehydroshikimate <=> Shikimate. Shikimate + NADP+ <=> 3-Dehydroshikimate + NADPH + H+ (R02413, EC 1.1.1.25). Catalysed by shikimate dehydrogenase: aroE (BpOF4_13235).
5. Shikimate <=> Shikimate 3-phosphate. ATP + Shikimate <=> ADP + Shikimate 3-phosphate (R02412, EC 2.7.1.71). Catalysed by shikimate kinase: aroK (BpOF4_01710).
6. Shikimate 3-phosphate <=> 5-O-(1-Carboxyvinyl)-3-phosphoshikimate. Phosphoenolpyruvate + Shikimate 3-phosphate <=> Orthophosphate + 5-O-(1-Carboxyvinyl)-3-phosphoshikimate (R03460, EC 2.5.1.19). Catalysed by 3-phosphoshikimate 1-carboxyvinyltransferase: aroA (BpOF4_15495).
7. 5-O-(1-Carboxyvinyl)-3-phosphoshikimate <=> Chorismate. 5-O-(1-Carboxyvinyl)-3-phosphoshikimate <=> Chorismate + Orthophosphate (R01714, EC 4.2.3.5). Catalysed by chorismate synthase: aroH (BpOF4_15440).

Reaction sequence 8:
1. Acetyl-CoA + Oxaloacetate <=> Citrate. Citrate + CoA <=> Acetyl-CoA + H2O + Oxaloacetate (R00351, EC 2.3.3.1, 2.3.3.5). Catalysed by citrate synthase: citZ (BpOF4_03365).
2. Citrate <=> cis-Aconitate. Citrate <=> cis-Aconitate + H2O (R01325, EC 4.2.1.3). Catalysed by aconitate hydratase: citB (BpOF4_19280).
3. cis-Aconitate <=> Isocitrate. Isocitrate <=> cis-Aconitate + H2O (R01900, EC 4.2.1.3). Catalysed by aconitate hydratase: citB.
4. Isocitrate <=> Glyoxylate. Isocitrate <=> Succinate + Glyoxylate (R00479, EC 4.1.3.1). Catalysed by isocitrate/methylisocitrate lyase: aceA (BpOF4_01185).
5. Acetyl-CoA + Glyoxylate <=> (S)-Malate. (S)-Malate + CoA <=> Acetyl-CoA + H2O + Glyoxylate (R00472, EC 2.3.3.9). Catalysed by malate synthase: aceB (BpOF4_01340).
6. (S)-Malate <=> Oxaloacetate. (S)-Malate + NAD+ <=> Oxaloacetate + NADH + H+ (R00342, EC 1.1.1.37). Catalysed by malate dehydrogenase: mdhA (BpOF4_03355), mdhA2 (BpOF4_12510).

Reaction sequence 9:
1. L-Aspartate <=> 4-Phospho-L-aspartate. Reaction R00480 (lysC, yclM, dapG), as in step 1 of reaction sequence 5.
2. 4-Phospho-L-aspartate <=> L-Aspartate 4-semialdehyde. Reaction R02291 (asd), as in step 2 of reaction sequence 5.
3. L-Aspartate 4-semialdehyde <=> L-Homoserine. L-Homoserine + NAD+ <=> L-Aspartate 4-semialdehyde + NADH + H+ (R01773, EC 1.1.1.3). Catalysed by homoserine dehydrogenase: hdhA (BpOF4_04890), hom (BpOF4_11785), hom (BpOF4_15865). Alternatively: L-Homoserine + NADP+ <=> L-Aspartate 4-semialdehyde + NADPH + H+ (R01775, EC 1.1.1.3). Catalysed by homoserine dehydrogenase: hdhA, hom.
4. L-Homoserine <=> O-Phospho-L-homoserine. ATP + L-Homoserine <=> ADP + O-Phospho-L-homoserine (R01771, EC 2.7.1.39). Catalysed by homoserine kinase: thrB (BpOF4_04880).
5. O-Phospho-L-homoserine <=> L-Threonine. O-Phospho-L-homoserine + H2O <=> L-Threonine + Orthophosphate (R01466, EC 4.2.3.1). Catalysed by threonine synthase: thrC (BpOF4_04885), BpOF4_14805.

Reaction sequence 10:
1. 3-Dehydroshikimate <=> 3,4-Dihydroxybenzoate. 3-Dehydroshikimate <=> 3,4-Dihydroxybenzoate + H2O (R01627, EC 4.2.1.118). Catalysed by 3-dehydroshikimate dehydratase: asbF (BpOF4_08950).
2. 3,4-Dihydroxybenzoate => (3,4-Dihydroxybenzoyl)adenylate. ATP + 3,4-Dihydroxybenzoate <=> Diphosphate + (3,4-Dihydroxybenzoyl)adenylate (R12576, EC 6.2.1.62). Catalysed by 3,4-dihydroxybenzoate---[aryl-carrier protein] ligase: asbC (BpOF4_08935).
3. (3,4-Dihydroxybenzoyl)adenylate => 3,4-Dihydroxybenzoyl-[aryl-carrier protein]. (3,4-Dihydroxybenzoyl)adenylate + Aryl-carrier protein <=> AMP + 3,4-Dihydroxybenzoyl-[aryl-carrier protein] (R12577, EC 6.2.1.62). Catalysed by 3,4-dihydroxybenzoate---[aryl-carrier protein] ligase: asbC.
4. New starting compound: Spermidine + Citrate => N-Citryl-spermidine. Spermidine + Citrate + ATP <=> N-Citryl-spermidine + AMP + Diphosphate (R12596, EC 6.3.2.-). Catalysed by spermidine-citrate ligase: asbA (BpOF4_08925).
5. N-Citryl-spermidine => N8,N'8-Citryl-bis(spermidine). N-Citryl-spermidine + Spermidine + ATP <=> N8,N'8-Citryl-bis(spermidine) + AMP + Diphosphate (R12598, EC 6.3.2.-). Catalysed by 3,4-dihydroxybenzoyl-citryl-spermidine/N-citryl-spermidine--spermidine ligase: asbB (BpOF4_08930).
6. N8,N'8-Citryl-bis(spermidine) => N1-(3,4-Dihydroxybenzoyl)-N8,N'8-citryl-bis(spermidine). N8,N'8-Citryl-bis(spermidine) + 3,4-Dihydroxybenzoyl-[aryl-carrier protein] <=> N1-(3,4-Dihydroxybenzoyl)-N8,N'8-citryl-bis(spermidine) + Aryl-carrier protein (R12600). Catalysed by petrobactin synthase: asbE (BpOF4_08945).
7. From the product of step 4: N-Citryl-spermidine + 3,4-Dihydroxybenzoyl-[aryl-carrier protein] => N1-(3,4-Dihydroxybenzoyl)-N8-citryl spermidine. N-Citryl-spermidine + 3,4-Dihydroxybenzoyl-[aryl-carrier protein] <=> N1-(3,4-Dihydroxybenzoyl)-N8-citryl spermidine + Aryl-carrier protein (R12597). Catalysed by petrobactin synthase: asbE.
8. N1-(3,4-Dihydroxybenzoyl)-N8-citryl spermidine => N1-(3,4-Dihydroxybenzoyl)-N8,N'8-citryl-bis(spermidine). N1-(3,4-Dihydroxybenzoyl)-N8-citryl spermidine + Spermidine + ATP <=> N1-(3,4-Dihydroxybenzoyl)-N8,N'8-citryl-bis(spermidine) + AMP + Diphosphate (R12599, EC 6.3.2.-). Catalysed by 3,4-dihydroxybenzoyl-citryl-spermidine/N-citryl-spermidine--spermidine ligase: asbB.
9. N1-(3,4-Dihydroxybenzoyl)-N8,N'8-citryl-bis(spermidine) => Petrobactin. N1-(3,4-Dihydroxybenzoyl)-N8,N'8-citryl-bis(spermidine) + 3,4-Dihydroxybenzoyl-[aryl-carrier protein] <=> Petrobactin + Aryl-carrier protein (R12601). Catalysed by petrobactin synthase: asbE.

Reaction sequence 11:
1. L-Valine <=> 3-Methyl-2-oxobutanoic acid. Reaction R01214 (ilvE), as in step 5 of reaction sequence 1.
2. 3-Methyl-2-oxobutanoic acid <=> 2-Dehydropantoate. 5,10-Methylenetetrahydrofolate + 3-Methyl-2-oxobutanoic acid + H2O <=> Tetrahydrofolate + 2-Dehydropantoate (R01226, EC 2.1.2.11). Catalysed by 3-methyl-2-oxobutanoate hydroxymethyltransferase: panB (BpOF4_15600).
3. 2-Dehydropantoate <=> (R)-Pantoate. (R)-Pantoate + NADP+ <=> 2-Dehydropantoate + NADPH + H+ (R02472, EC 1.1.1.169). Catalysed by 2-dehydropantoate 2-reductase: panE (BpOF4_00740), panE (BpOF4_15990).
4. New starting compound: L-Aspartate <=> beta-Alanine. L-Aspartate <=> beta-Alanine + CO2 (R00489, EC 4.1.1.11). Catalysed by aspartate 1-decarboxylase: panD (BpOF4_15610).
5. (R)-Pantoate + beta-Alanine <=> Pantothenate. ATP + (R)-Pantoate + beta-Alanine <=> AMP + Diphosphate + Pantothenate (R02473, EC 6.3.2.1). Catalysed by pantoate--beta-alanine ligase: panC (BpOF4_15605).

Reaction sequence 12:
1. 3-Methyl-2-oxobutanoic acid + Acetyl-CoA <=> alpha-Isopropylmalate. alpha-Isopropylmalate + CoA <=> Acetyl-CoA + 3-Methyl-2-oxobutanoic acid + H2O (R01213, EC 2.3.3.13). Catalysed by 2-isopropylmalate synthase: leuA (BpOF4_03010).
2. alpha-Isopropylmalate <=> (2R,3S)-3-Isopropylmalate. alpha-Isopropylmalate <=> 2-Isopropylmaleate + H2O (R03968, EC 4.2.1.33). Catalysed by 3-isopropylmalate/(R)-2-methylmalate dehydratase large subunit: leuC (BpOF4_03000); 3-isopropylmalate/(R)-2-methylmalate dehydratase small subunit: leuD (BpOF4_02995). Then: (2R,3S)-3-Isopropylmalate <=> 2-Isopropylmaleate + H2O (R04001, EC 4.2.1.33). Catalysed by 3-isopropylmalate/(R)-2-methylmalate dehydratase large subunit: leuC; 3-isopropylmalate/(R)-2-methylmalate dehydratase small subunit: leuD.
3. (2R,3S)-3-Isopropylmalate => 4-Methyl-2-oxopentanoate. (2R,3S)-3-Isopropylmalate + NAD+ <=> (2S)-2-Isopropyl-3-oxosuccinate + NADH + H+ (R04426, EC 1.1.1.85). Catalysed by 3-isopropylmalate dehydrogenase: leuB (BpOF4_03005). Then: 4-Methyl-2-oxopentanoate + CO2 <=> (2S)-2-Isopropyl-3-oxosuccinate (R01652). Non-enzymatic.

Reaction sequence 13:
1. Dimethylallyl diphosphate + Isopentenyl diphosphate <=> Geranyl diphosphate. Dimethylallyl diphosphate + Isopentenyl diphosphate <=> Diphosphate + Geranyl diphosphate (R01658, EC 2.5.1.1). Catalysed by geranylgeranyl diphosphate synthase, type II: ispA (BpOF4_01510).
2. Geranyl diphosphate + Isopentenyl diphosphate <=> trans,trans-Farnesyl diphosphate. Geranyl diphosphate + Isopentenyl diphosphate <=> Diphosphate + trans,trans-Farnesyl diphosphate (R02003, EC 2.5.1.10). Catalysed by geranylgeranyl diphosphate synthase, type II: ispA.
3. trans,trans-Farnesyl diphosphate + Isopentenyl diphosphate <=> Geranylgeranyl diphosphate. trans,trans-Farnesyl diphosphate + Isopentenyl diphosphate <=> Diphosphate + Geranylgeranyl diphosphate (R02061, EC 2.5.1.29). Catalysed by geranylgeranyl diphosphate synthase, type II: ispA.

Reaction sequence 14:
1. L-Serine <=> O-Acetyl-L-serine. L-Serine + Acetyl-CoA <=> O-Acetyl-L-serine + CoA (R00586, EC 2.3.1.30). Catalysed by serine O-acetyltransferase: cysE (BpOF4_08440).
2. O-Acetyl-L-serine + Hydrogen sulfide <=> L-Cysteine. O-Acetyl-L-serine + Hydrogen sulfide <=> L-Cysteine + Acetate (R00897, EC 2.5.1.47). Catalysed by cysteine synthase: cysK (BpOF4_04030), cysK (BpOF4_08340), cysK (BpOF4_20154).

Reaction sequence 15 (genes listed for only part of it):
1. L-Glutamate <=> L-Glutamyl-tRNA(Glu). Reaction R05578. No gene is listed for this step.
2. L-Glutamyl-tRNA(Glu) <=> (S)-4-Amino-5-oxopentanoate. Reaction R04109 (hemA), as in step 1 of reaction sequence 6.
3. (S)-4-Amino-5-oxopentanoate <=> 5-Aminolevulinate. Reaction R02272 (hemL, gsaB), as in step 2 of reaction sequence 6.
4. 5-Aminolevulinate <=> Porphobilinogen. Reaction R00036 (alaD), as in step 3 of reaction sequence 6.
5. Porphobilinogen <=> Hydroxymethylbilane. Reaction R00084 (hemC), as in step 4 of reaction sequence 6.
6. Hydroxymethylbilane <=> Uroporphyrinogen III. Reaction R03165 (hemD, nasF), as in step 5 of reaction sequence 6.
7. Uroporphyrinogen III <=> Coproporphyrinogen III. Uroporphyrinogen III <=> Coproporphyrinogen III + 4 CO2 (R03197, EC 4.1.1.37). Catalysed by uroporphyrinogen decarboxylase: hemE (BpOF4_11580).
8. Coproporphyrinogen III <=> Protoporphyrinogen IX. Reaction R03220 or R06895. No gene is listed for this step.
9. Protoporphyrinogen IX <=> Protoporphyrin. Protoporphyrinogen IX + 3 Oxygen <=> Protoporphyrin + 3 Hydrogen peroxide (R03222, EC 1.3.3.4). Catalysed by protoporphyrinogen/coproporphyrinogen III oxidase: hemY (BpOF4_11590).
10. Protoporphyrin <=> Heme. Protoporphyrin + Fe2+ <=> Heme + 2 H+ (R00310, EC 4.98.1.1). Catalysed by protoporphyrin/coproporphyrin ferrochelatase: hemH2 (BpOF4_11585).

Reaction sequence 16:
1. Chorismate <=> Anthranilate. Chorismate + Ammonia <=> Anthranilate + Pyruvate + H2O (R00985, EC 4.1.3.27). Catalysed by anthranilate synthase component I: trpE (BpOF4_15455). Alternatively: Chorismate + L-Glutamine <=> Anthranilate + Pyruvate + L-Glutamate (R00986, EC 4.1.3.27). Catalysed by anthranilate synthase component I: trpE.
2. Anthranilate <=> N-(5-Phospho-D-ribosyl)anthranilate. N-(5-Phospho-D-ribosyl)anthranilate + Diphosphate <=> Anthranilate + 5-Phospho-alpha-D-ribose 1-diphosphate (R01073, EC 2.4.2.18). Catalysed by anthranilate phosphoribosyltransferase: trpD (BpOF4_15460).

This pathway is Biosynthesis of secondary metabolites - Alkalihalophilus pseudofirmus.
KEGG pathway bpf01110
Class: Pathway map
